Path2Models BMID000000140858: Fatty acid elongation
Organism: Schizosaccharomyces pombe (strain 972 / ATCC 24843)
12 reactions and 8 genes.
The model assigns no subsystems; reactions are grouped by the KEGG pathway of their KEGG reaction, so a group may be only a fragment of its pathway. Arrows are two-way because the pipeline did not curate directions.

- H(+) + (E)-hexadec-2-enoyl-CoA + NADPH <-> NADP(+) + palmitoyl-CoA in the intracellular. hexadecanoyl-CoA:NADP+ trans-2-oxidoreductase (EC 1.3.1.38, 1.3.1.8), encoded by etr1.
- H(+) + NADPH + trans-tetradec-2-enoyl-CoA <-> myristoyl-CoA(4-) + NADP(+) in the intracellular. trans-Tetradec-2-enoyl-CoA reductase (EC 1.3.1.38, 1.3.1.8), encoded by etr1.
- H(+) + NADPH + trans-dodec-2-enoyl-CoA(4-) <-> lauroyl-CoA(4-) + NADP(+) in the intracellular. trans-Dodec-2-enoyl-CoA reductase (EC 1.3.1.38, 1.3.1.8), encoded by etr1.
- H(+) + trans-dec-2-enoyl-CoA + NADPH <-> decanoyl-CoA + NADP(+) in the intracellular. trans-Dec-2-enoyl-CoA reductase (EC 1.3.1.38, 1.3.1.8), encoded by etr1.
- H(+) + NADPH + trans-oct-2-enoyl-CoA <-> octanoyl-CoA(4-) + NADP(+) in the intracellular. trans-Oct-2-enoyl-CoA reductase (EC 1.3.1.38, 1.3.1.8), encoded by etr1.
- H(+) + NADPH + trans-hex-2-enoyl-CoA <-> NADP(+) + hexanoyl-CoA in the intracellular. trans-Hex-2-enoyl-CoA reductase (EC 1.3.1.38, 1.3.1.8), encoded by etr1.
- H(+) + NADPH + 3-oxo-fatty acyl-CoA <-> NADP(+) + (R)-3-hydroxyacyl-CoA in the intracellular. (3R)-3-Hydroxyacyl-CoA:NADP+ oxidoreductase (EC 1.1.1.330, 1.1.1.36), encoded by ifa38.
- H(+) + trans-2,3-didehydroacyl-CoA + NADPH <-> acyl-CoA + NADP(+) in the intracellular. acyl-CoA:NADP+ 2-oxidoreductase (EC 1.3.1.37, 1.3.1.38, 1.3.1.8, 1.3.1.93), encoded by tsc13 or etr1.
- CoA + CO(2) + 3-oxo-fatty acyl-CoA <-> malonyl-CoA(5-) + acyl-CoA in the intracellular. acyl-CoA:malonyl-CoA C-acyltransferase (decarboxylating) (EC 2.3.1.199), encoded by elo2.
- H2O + palmitoyl-CoA <-> H(+) + palmitate + CoA in the intracellular. Palmitoyl-CoA hydrolase (EC 3.1.2.2, 3.1.2.22), encoded by lcf1 or lcf2.
- H2O + trans-2,3-didehydroacyl-CoA <-> (S)-3-hydroxyacyl-CoA in the intracellular. (3S)-3-Hydroxyacyl-CoA hydro-lyase (EC 4.2.1.134, 4.2.1.17, 4.2.1.74), encoded by phs1.
- CoA + 3-oxohexanoyl-CoA <-> acetyl-CoA(4-) + butanoyl-CoA in the intracellular. butanoyl-CoA:acetyl-CoA C-butanoyltransferase (EC 2.3.1.155, 2.3.1.16, 2.3.1.9), encoded by erg10.